One subsystem of 29385.324 (emmamglass/PATHGENN), a genome-scale metabolic model of Staphylococcus saprophyticus: 7 reactions and 4 genes.
The model file names no subsystems; reactions are grouped by the subsystem or pathway that their identifiers have in BiGG, VMH, KEGG or MetaCyc, so a group may be only a fragment of its pathway.
Identifiers like ssp:SSP0383 are KEGG genes, often of other species, which seem to stand in for this genome's matching genes.

- 4-Methylcatechol + O2 -> 2-Hydroxy-5-methyl-cis,cis-muconic semialdehyde + H+ in the cytosol. 4-Methylcatechol:oxygen 2,3-oxidoreductase(decyclizing) (EC 1.13.11.2), encoded by ssp:SSP0383 or ssp:SSP1577.
- 3-Methylcatechol + O2 -> 2-Hydroxy-6-oxo-hept-2,4-dienoate + H+ in the cytosol. 3-Methylcatechol:oxygen 2,3-oxidoreductase(decyclizing) (EC 1.13.11.2), encoded by ssp:SSP0383 or ssp:SSP1577.
- 2-Hydroxy-5-methyl-cis,cis-muconate <-> 2-Oxo-5-methyl-cis-muconate in the cytosol. 2-Hydroxy-5-Methyl-Cis,Cis-Muconate 2-Oxo-5-Methyl-Cis-Muconate Isomerase (EC 5.3.2.-), encoded by ssp:SSP1389.
- Toluate + NADPH + O2 + H+ -> 4-Methylcyclohexa-3,5-diene-1,2-cis-diol-1-carboxylic acid + NADP in the cytosol. rxn03603 (EC 1.14.12.-), encoded by pcq:PcP3B5_23350.
- o-Toluate + NADH + O2 + H+ -> 1,2-Dihydroxy-6-methylcyclohexa-3,5-dienecarboxylate + NAD in the cytosol. rxn03728 (EC 1.14.12.-), encoded by pcq:PcP3B5_23350.
- NADH + O2 + H+ + Toluate -> 4-Methylcyclohexa-3,5-diene-1,2-cis-diol-1-carboxylic acid + NAD in the cytosol. benzoate 1,2-dioxygenase (EC 1.14.12.-), encoded by pcq:PcP3B5_23350.
- m-toluate + NADH + O2 + H+ -> 1,2-Dihydroxy-3-methylcyclohexa-3,5-dienecarboxylate + NAD in the cytosol. benzoate 1,2-dioxygenase (EC 1.14.12.-), encoded by pcq:PcP3B5_23350.

Genes: ssp:SSP0383, ssp:SSP1577, ssp:SSP1389, pcq:PcP3B5_23350

Subsystem: Xylene degradation